One carbon pool by folate in Prevotella melaninogenica ATCC 25845
Subsystem of 553174.6 (emmamglass/PATHGENN), a genome-scale metabolic model of Prevotella melaninogenica ATCC 25845. It holds 17 reactions and 11 genes.
The model file names no subsystems; reactions are grouped by the subsystem or pathway that their identifiers have in BiGG, VMH, KEGG or MetaCyc, so a group may be only a fragment of its pathway.
The model names genes by KEGG entries, such as pmz:HMPREF0659_A5648. These are probably homologs, not this organism's own genes.

reaction | equation | compartment | EC | gene rule | PMID
5-Formyltetrahydrofolate Cyclo-Ligase | 5-Formyltetrahydrofolate + ATP -> 5-10-Methenyltetrahydrofolate + ADP + Phosphate | cytosol | 6.3.3.2 | pmz:HMPREF0659_A5648 or lpil:LIP_0154 | -
5-Formiminotetrahydrofolate ammonia-lyase (cyclizing) | 5-Formiminotetrahydrofolate + 2 H+ <-> NH3 + 5-10-Methenyltetrahydrofolate | cytosol | 4.3.1.4 | pmz:HMPREF0659_A6723 | -
Methenyltetrahydrofolate Cyclohydrolase | H+ + 10-Formyltetrahydrofolate <-> H2O + 5-10-Methenyltetrahydrofolate | cytosol | 3.5.4.9 | pmz:HMPREF0659_A5969 | -
Methylenetetrahydrofolate Dehydrogenase (Nadp+) | NADPH + 5-10-Methenyltetrahydrofolate <-> 5-10-Methylenetetrahydrofolate + NADP | cytosol | 1.5.1.5 | pmz:HMPREF0659_A5969 | -
5-Methyltetrahydrofolate:Nad+ Oxidoreductase | NADH + H+ + 5-10-Methylenetetrahydrofolate <-> NAD + 5-Methyltetrahydrofolate | cytosol | 1.5.1.20 | pmz:HMPREF0659_A5423 | -
5,10-methylenetetrahydrofolate reductase (FADH)-(NADP) | NADPH + H+ + 5-10-Methylenetetrahydrofolate <-> NADP + 5-Methyltetrahydrofolate | cytosol | 1.5.1.20 | pmz:HMPREF0659_A5423 | -
N2-Formyl-N1-(5-phospho-D-ribosyl)glycinamide formyltransferase | 2 H+ + Tetrahydrofolate + N-Formyl-GAR <-> H2O + 5-10-Methenyltetrahydrofolate + GAR | cytosol | 2.1.2.2 | pmz:HMPREF0659_A6854 | -
5-Formyltetrahydrofolate:L-glutamate N-formiminotransferase | L-Glutamate + 5-Formyltetrahydrofolate -> Tetrahydrofolate + N-Formyl-L-glutamate + H+ | cytosol | 2.1.2.5 | pmz:HMPREF0659_A6723 | -
10-Formyltetrahydrofolate:L-methionyl-tRNA N-formyltransferase | 10-Formyltetrahydrofolate + L-Methionyl-tRNA <-> N-Formylmethionyl-tRNA + H+ + Tetrahydrofolate | cytosol | 2.1.2.9 | exm:U719_10860 or pmz:HMPREF0659_A5913 | -
Formate--Tetrahydrofolate Ligase | ATP + Formate + Tetrahydrofolate <-> ADP + Phosphate + 10-Formyltetrahydrofolate | cytosol | 6.3.4.3 | pmz:HMPREF0659_A6755 | -
5,6,7,8-Tetrahydrofolate:Nadp+ Oxidoreductase | Folate + 2 NADPH + 2 H+ <-> 2 NADP + Tetrahydrofolate | cytosol | 1.5.1.3 | pmz:HMPREF0659_A6807 | -
5,6,7,8-tetrahydrofolate:NADP+ oxidoreductase | NADP + Tetrahydrofolate <-> NADPH + H+ + Dihydrofolate | cytosol | 1.5.1.3 | pmz:HMPREF0659_A6807 | -
Dihydrofolate:NAD+ oxidoreductase | Dihydrofolate + NAD <-> NADH + H+ + Folate | cytosol | 1.5.1.3 | pmz:HMPREF0659_A6807 | -
5,6,7,8-Tetrahydrofolate:NAD+ oxidoreductase | 2 NAD + Tetrahydrofolate <-> 2 NADH + 2 H+ + Folate | cytosol | 1.5.1.3 | pmz:HMPREF0659_A6807 | -
Dihydrofolate:NADP+ oxidoreductase | NADP + Dihydrofolate <-> NADPH + H+ + Folate | cytosol | 1.5.1.3 | pmz:HMPREF0659_A6807 | -
5,6,7,8-Tetrahydrofolate:NAD+ oxidoreductase | NADH + H+ + Dihydrofolate <-> NAD + Tetrahydrofolate | cytosol | 1.5.1.3 | pmz:HMPREF0659_A6807 | -
RXN-6321 | H+ + 5-Formyltetrahydrofolate -> H2O + 5-10-Methenyltetrahydrofolate | cytosol | 2.1.2.10 | pmz:HMPREF0659_A6712 | -

Genes: pmz:HMPREF0659_A5648, lpil:LIP_0154, pmz:HMPREF0659_A6723, exm:U719_10860, pmz:HMPREF0659_A5913, pmz:HMPREF0659_A5969, pmz:HMPREF0659_A6755, pmz:HMPREF0659_A5423, pmz:HMPREF0659_A6807, pmz:HMPREF0659_A6712, pmz:HMPREF0659_A6854